One subsystem of AGORA2 Escherichia coli P0299917 1, a genome-scale metabolic model of Escherichia coli P0299917 1, version 2.01: 13 reactions and 12 genes.

- N6-(1,2-Dicarboxyethyl)-AMP <-> AMP + Fumarate in the cytosol. adenylsuccinate lyase (EC 4.3.2.2), encoded by ECP02999171_RS07425.
- (S)-2-[5-Amino-1-(5-phospho-D-ribosyl)imidazole-4-carboxamido]succinate <-> 5-Amino-1-(5-Phospho-D-ribosyl)imidazole-4-carboxamide + Fumarate in the cytosol. adenylosuccinate lyase (EC 4.3.2.2), encoded by ECP02999171_RS07425.
- 10-Formyltetrahydrofolate + 5-Amino-1-(5-Phospho-D-ribosyl)imidazole-4-carboxamide <-> 5-Formamido-1-(5-phospho-D-ribosyl)imidazole-4-carboxamide + 5,6,7,8-Tetrahydrofolate in the cytosol. Phosphoribosylaminoimidazolecarboxamide Formyltransferase (EC 2.1.2.3), encoded by 1116047.3.4187_12.peg.
- Water + IMP <-> 5-Formamido-1-(5-phospho-D-ribosyl)imidazole-4-carboxamide in the cytosol. IMP Cyclohydrolase (EC 2.1.2.3, 3.5.4.10), encoded by 1116047.3.4187_12.peg.
- L-glutamine + Water + 5-Phospho-alpha-D-ribose 1-diphosphate -> L-glutamate + Diphosphate + 5-Phospho-beta-D-ribosylamine in the cytosol. Glutamine Phosphoribosyldiphosphate Amidotransferase (EC 2.4.2.14), encoded by 1116047.3.2973.peg.
- ATP + Glycine + 5-Phospho-beta-D-ribosylamine -> ADP + N1-(5-Phospho-D-ribosyl)glycinamide + proton + hydrogenphosphate in the cytosol. phosphoribosylglycinamide synthetase (EC 6.3.4.13), encoded by 1116047.3.4188.peg.
- 10-Formyltetrahydrofolate + N1-(5-Phospho-D-ribosyl)glycinamide -> N2-Formyl-N1-(5-phospho-D-ribosyl)glycinamide + proton + 5,6,7,8-Tetrahydrofolate in the cytosol. phosphoribosylglycinamide formyltransferase, irreversible (EC 2.1.2.2), encoded by 1116047.3.2411_4.peg or 1116047.3.3199_3.peg.
- ATP + N2-Formyl-N1-(5-phospho-D-ribosyl)glycinamide + L-glutamine + Water -> ADP + 2-(Formamido)-N1-(5-phospho-D-ribosyl)acetamidine + L-glutamate + proton + hydrogenphosphate in the cytosol. Phosphoribosylformylglycinamidine Synthase (EC 6.3.5.3), encoded by 1116047.3.3261_5_6.peg or 1116047.3.3261_5_6.peg.
- ATP + 2-(Formamido)-N1-(5-phospho-D-ribosyl)acetamidine -> ADP + 5-amino-1-(5-phospho-D-ribosyl)imidazole + 2 proton + hydrogenphosphate in the cytosol. phosphoribosylaminoimidazole synthase (EC 6.3.3.1), encoded by 1116047.3.3198_8.peg.
- 5-amino-1-(5-phospho-D-ribosyl)imidazole + ATP + Bicarbonate -> 5-amino-1-(5-phospho-D-ribosyl)imidazole-4-carboxylate + ADP + proton + hydrogenphosphate in the cytosol. Phosphoribosylaminoimidazole carboxylase (EC 4.1.1.21), encoded by 1116047.3.735_9.peg.
- 5-amino-1-(5-phospho-D-ribosyl)imidazole-4-carboxylate + L-aspartate + ATP -> (S)-2-[5-Amino-1-(5-phospho-D-ribosyl)imidazole-4-carboxamido]succinate + ADP + proton + hydrogenphosphate in the cytosol. phosphoribosylaminoimidazolesuccinocarboxamide synthase (EC 6.3.2.6), encoded by 1116047.3.3169_10.peg.
- ATP + Formate + N1-(5-Phospho-D-ribosyl)glycinamide -> ADP + N2-Formyl-N1-(5-phospho-D-ribosyl)glycinamide + proton + hydrogenphosphate in the cytosol. GAR transformylase-T (EC 2.1.2.-), encoded by ECP02999171_RS12130.
- ATP + Inosine -> ADP + proton + IMP in the cytosol. Insosine Kinase (EC 2.7.1.73), encoded by ECP02999171_RS03445.

Subsystem: Purine synthesis